chitin degradation II (Vibrio) in an organism or community that the file does not name
Subsystem of bin_055 (David-Lee86/min-com-choc), a genome-scale metabolic model of an organism or community that the file does not name. It holds 5 reactions and 1 gene.

1. (1->4)-2-acetamido-2-deoxy-beta-D-glucan glycanohydrolase
   chitin + H2O → 2 a chitodextrin  (cytosol)
   Genes: bin_055_contig36_27803_29461_+

2. N,N'-diacetylchitobiose synthase
   a chitodextrin + H2O → N,N'-diacetylchitobiose + N,N',N''-triacetylchitotriose  (cytosol)

3. N,N'-diacetylchitobiose β-N-acetylglucosaminidase
   N,N'-diacetylchitobiose + H2O → 2 N-Acetyl-D-glucosamine  (cytosol)

4. chitotriose β-N-acetylglucosaminidase
   N,N',N''-triacetylchitotriose + H2O → N,N'-diacetylchitobiose + N-Acetyl-D-glucosamine  (cytosol)

5. TRANS-RXN-323
   a chitodextrin [extracellular] → a chitodextrin [cytosol]